Path2Models BMID000000140208: Zeatin biosynthesis
Organism: Yersinia pseudotuberculosis serotype O:3 (strain YPIII)
1 reaction and 1 gene.
The model assigns no subsystems; reactions are grouped by the KEGG pathway of their KEGG reaction, so a group may be only a fragment of its pathway. Arrows are two-way because the pipeline did not curate directions.

reaction | equation | compartment | EC | gene rule | PMID
MNXR59223_i: delta2-isopentenyl-diphosphate:tRNA isopentenyltransferase | Dimethylallyl diphosphate + polynucleotide <-> diphosphate(3-) + tRNA containing 6-isopentenyladenosine | intracellular | 2.5.1.75, 2.5.1.8 | YPK_3800 | -